One subsystem of AGORA2 Klebsiella pneumoniae subsp pneumoniae ST258 K28BO, a genome-scale metabolic model of Klebsiella pneumoniae subsp pneumoniae ST258 K28BO, version 2.01: 3 reactions and 11 genes.
Reactions are grouped by the subsystem they have in other AGORA2 strains.

- Geranyl diphosphate + H2O ⇌ (3R)-Linalool + Diphosphate in the cytoplasm. geranyl-diphosphate diphosphate-lyase [(3R)-linalool-forming], encoded by BN427_RS14045 or WP_002898432.1.
- H2O + NAD+ + trans-Citral ⇌ Geranic acid + 2 H+ + NADH in the cytoplasm. geranial:NAD+ oxidoreductase, encoded by WP_002905425.1 or WP_002920570.1 or WP_002913227.1 or BN427_RS05065 or BN427_RS23395.
- 3-Hydroxy-5-methylhex-4-enoyl-CoA + NAD+ ⇌ 5-Methyl-3-oxo-4-hexenoyl-CoA + H+ + NADH in the cytoplasm. 3-hydroxy-5-methylhex-4-enoyl-CoA:NAD+ oxidoreductase, encoded by BN427_RS10460 or BN427_RS11760 or WP_071526697.1 or BN427_RS03720.

Subsystem: Geraniol degradation